One subsystem of Lactobacillus plantarum strain Nizo2757 (Tjmoutinho/Lactobacillus), a genome-scale metabolic model of Lactiplantibacillus plantarum: 4 reactions and 4 genes.
The model file names no subsystems; reactions are grouped by the subsystem or pathway that their identifiers have in BiGG, VMH, KEGG or MetaCyc, so a group may be only a fragment of its pathway.

reaction | equation | compartment | EC | gene rule | PMID
N-Acetyl-beta-alanine amidohydrolase | H2O + N-Acetyl-beta-alanine <-> Acetate + beta-Alanine | cytosol | 3.5.1.21 | 1590_._211_._peg_._1382 | -
3-aminopropanal:NAD+ oxidoreductase | NADH + 2 H+ + beta-Alanine <-> H2O + NAD + 3-Aminopropanal | cytosol | 1.2.1.-, 1.2.1.19, 1.2.1.3 | 1590_._211_._peg_._454 | -
beta-alanyl-CoA ammonia-lyase (acryloyl-CoA-forming) | beta-Alanyl-CoA <-> NH3 + Acrylyl-CoA | cytosol | 4.3.1.6 | 1590_._211_._peg_._1704 | -
L-aspartate 1-carboxy-lyase (beta-alanine-forming) | L-Aspartate + H+ -> CO2 + beta-Alanine | cytosol | 4.1.1.11, 4.1.1.15 | 1590_._211_._peg_._2958 | -

Genes: 1590_._211_._peg_._1382, 1590_._211_._peg_._1704, 1590_._211_._peg_._2958, 1590_._211_._peg_._454

Subsystem: beta-Alanine metabolism